Ascorbate and aldarate metabolism in Campylobacter jejuni (strain RM1221)
Subsystem of Path2Models BMID000000141950, a genome-scale metabolic model of Campylobacter jejuni (strain RM1221). It holds 1 reaction.
The model assigns no subsystems; reactions are grouped by the KEGG pathway of their KEGG reaction, so a group may be only a fragment of its pathway. Arrows are two-way because the pipeline did not curate directions.

- H2O + UDP-D-glucose(2-) + 2 NAD(+) <=> 3 H(+) + 2 NADH(2-) + UDP-alpha-D-glucuronate(3-) in the intracellular. UDP-glucose:NAD+ 6-oxidoreductase (EC 1.1.1.22), no gene assigned. KEGG R00286.